# Cardiolipin Biosynthesis CL(20:4(5Z,8Z,11Z,14Z)/20:3(11Z,14Z,17Z)/20:5(5Z,8Z,11Z,14Z,17Z)/18:0) (SMP0248900)

Organism: Homo sapiens
Category: Metabolite Pathway / Metabolic

## Summary
Cardiolipin (CL) is an important component of the inner mitochondrial membrane where it constitutes about 20% of the total lipid composition. It is essential for the optimal function of numerous enzymes that are involved in mitochondrial energy metabolism (Wikipedia). Cardiolipin biosynthesis occurs mainly in the mitochondria, but there also exists an alternative synthesis route for CDP-diacylglycerol that takes place in the endoplasmic reticulum. This second route may supplement this pathway. All membrane-localized enzymes are coloured dark green in the image. First, dihydroxyacetone phosphate (or glycerone phosphate) from glycolysis is used by the cytosolic enzyme glycerol-3-phosphate dehydrogenase [NAD(+)] to synthesize sn-glycerol 3-phosphate. Second, the mitochondrial outer membrane enzyme glycerol-3-phosphate acyltransferase esterifies an acyl-group to the sn-1 position of sn-glycerol 3-phosphate to form 1-acyl-sn-glycerol 3-phosphate (lysophosphatidic acid or LPA). Third, the enzyme 1-acyl-sn-glycerol-3-phosphate acyltransferase converts LPA into phosphatidic acid (PA or 1,2-diacyl-sn-glycerol 3-phosphate) by esterifying an acyl-group to the sn-2 position of the glycerol backbone. PA is then transferred to the inner mitochondrial membrane to continue cardiolipin synthesis. Fourth, magnesium-dependent phosphatidate cytidylyltransferase catalyzes the conversion of PA into CDP-diacylglycerol. Fifth, CDP-diacylglycerol--glycerol-3-phosphate 3-phosphatidyltransferase synthesizes phosphatidylglycerophosphate (PGP). Sixth, phosphatidylglycerophosphatase and protein-tyrosine phosphatase dephosphorylates PGP to form phosphatidylglycerol (PG). Last, cardiolipin synthase catalyzes the synthesis of cardiolipin by transferring a phosphatidyl group from a second CDP-diacylglycerol to PG. It requires a divalent metal cation cofactor.

## Proteins
Glycerol-3-phosphate dehydrogenase [NAD(+)], cytoplasmic (GPD1, P21695); 1-Acyl-sn-glycerol-3-phosphate acyltransferase epsilon (AGPAT5, Q9NUQ2); Phosphatidate cytidylyltransferase 2 (CDS2, O95674); CDP-diacylglycerol--glycerol-3-phosphate 3-phosphatidyltransferase, mitochondrial (PGS1, Q32NB8); Phosphatidylglycerophosphatase and protein-tyrosine phosphatase 1 (PTPMT1, Q8WUK0); Cardiolipin synthase (CRLS1, Q9UJA2); Glycerol-3-phosphate acyltransferase

## Genes in the diagram
GPAM

## Metabolites
Arachidonyl-CoA; Coenzyme A; Cytidine monophosphate; Cytidine triphosphate; Dihydroxyacetone phosphate; Eicosatrienoyl-CoA; Glycerol 3-phosphate; Hydrogen Ion; LysoPA(20:4(5Z,8Z,11Z,14Z)/0:0); NAD; NADH; PG(16:0/16:0); Phosphate; Pyrophosphate; Water

## Reactions among these elements
1. Dihydroxyacetone phosphate + NADH => Glycerol 3-phosphate + NAD; catalysed by Glycerol-3-phosphate dehydrogenase [NAD(+)], cytoplasmic (GPD1)
2. Arachidonyl-CoA + Glycerol 3-phosphate => Coenzyme A + LysoPA(20:4(5Z,8Z,11Z,14Z)/0:0); catalysed by Glycerol-3-phosphate acyltransferase (GPAM)

## References
PMID 16678169, PMID 21173190, PMID 22409430, PMID 18238778, PMID 16460752, PMID 24549054, PMID 7772607, PMID 14702039, PMID 17974005